One subsystem of output (mishakula-group/BioEMMA_article), a genome-scale metabolic model of an organism or community that the file does not name: 13 reactions and 5 genes.

- NAD + PLCT ⇌ H+ + NADH + Phenylpyruvate in the cytosol. Phenyllactate:NAD+ oxidoreductase (EC 1.1.1.237), encoded by GJPNBCKF_00602 or GJPNBCKF_03984.
- 2-Oxoglutarate + L-Phenylalanine ⇌ L-Glutamate + Phenylpyruvate in the cytosol. L-Phenylalanine:2-oxoglutarate aminotransferase (EC 2.6.1.1, 2.6.1.57, 2.6.1.27), encoded by GJPNBCKF_00475 or GJPNBCKF_01743.
- 2-Oxoglutarate + L-Tyrosine ⇌ L-Glutamate + p-hydroxyphenylpyruvate in the cytosol. L-Tyrosine:2-oxoglutarate aminotransferase (EC 2.6.1.1), encoded by GJPNBCKF_00475 or GJPNBCKF_01743.
- L-Glutamate + 4-methylthio 2-oxobutyrate ⇌ 2-Oxoglutarate + L-Methionine in the cytosol. 2-keto-4-methylthiobutyrate transamination (EC 2.6.1.57), encoded by GJPNBCKF_00475 or GJPNBCKF_01743.
- O2 + 2-Oxoglutarate + Daturine → CO2 + Succinate + (6S)-Hydroxyhyoscyamine in the cytosol. L-Hyoscyamine,2-oxoglytarate:oxygen oxidoreductase ((6S)-hydroxylating) (EC 1.14.11.11), encoded by GJPNBCKF_00599.
- O2 + 2-Oxoglutarate + Daturine → CO2 + Succinate + Anisodamine in the cytosol. L-Hyoscyamine,2-oxoglytarate:oxygen oxidoreductase ((6S)-hydroxylating) (EC 1.14.11.11), encoded by GJPNBCKF_00599.
- NAD + HPL ⇌ H+ + NADH + p-hydroxyphenylpyruvate in the cytosol. 4-hydroxyphenyllactate:NAD+ oxidoreductase (EC 1.1.1.237), encoded by GJPNBCKF_00602 or GJPNBCKF_03984.
- NAD + (R)-3-(4-Hydroxyphenyl)lactate ⇌ H+ + NADH + p-hydroxyphenylpyruvate in the cytosol. (R)-3-(4-hydroxyphenyl)lactate:NAD+ 2-oxidoreductase (EC 1.1.1.110, 1.1.1.222), encoded by GJPNBCKF_03984.
- NADP + HPL ⇌ H+ + NADPH + p-hydroxyphenylpyruvate in the cytosol. 4-Hydroxyphenyllactate:NADP+ oxidoreductase (EC 1.1.1.237), encoded by GJPNBCKF_00602 or GJPNBCKF_03984.
- NADP + (R)-3-(4-Hydroxyphenyl)lactate ⇌ H+ + NADPH + p-hydroxyphenylpyruvate in the cytosol. (R)-3-(4-hydroxyphenyl)lactate:NADP+ 2-oxidoreductase (EC 1.1.1.110, 1.1.1.222), encoded by GJPNBCKF_03984.
- NADP + PLCT ⇌ H+ + NADPH + Phenylpyruvate in the cytosol. Phenyllactate:NADP+ oxidoreductase (EC 1.1.1.237), encoded by GJPNBCKF_00602 or GJPNBCKF_03984.
- Oxaloacetate + Pretyrosine ⇌ L-Aspartate + Prephenate in the cytosol. L-arogenate:2-oxoglutarate aminotransferase (EC 2.6.1.57), encoded by GJPNBCKF_00475 or GJPNBCKF_01743.
- NAD + Indolelactate ⇌ H+ + NADH + Indolepyruvate in the cytosol. Indolelactate:NAD+ oxidoreductase (EC 1.1.1.110, 1.1.1.222), encoded by GJPNBCKF_03984.

Genes: GJPNBCKF_00475, GJPNBCKF_01743, GJPNBCKF_00602, GJPNBCKF_03984, GJPNBCKF_00599

Subsystem: tropane alkaloids biosynthesis